# Cardiolipin Biosynthesis CL(18:1(11Z)/18:1(11Z)/18:2(9Z,12Z)/18:1(11Z)) (SMP0070455, PW071471)

Organism: Mus musculus
Category: Metabolic
Propagated by homology from PW029436

## Summary
Cardiolipin (CL) is an important component of the inner mitochondrial membrane where it constitutes about 20% of the total lipid composition. It is essential for the optimal function of numerous enzymes that are involved in mitochondrial energy metabolism (Wikipedia). Cardiolipin biosynthesis occurs mainly in the mitochondria, but there also exists an alternative synthesis route for CDP-diacylglycerol that takes place in the endoplasmic reticulum. This second route may supplement this pathway. All membrane-localized enzymes are coloured dark green in the image. First, dihydroxyacetone phosphate (or glycerone phosphate) from glycolysis is used by the cytosolic enzyme glycerol-3-phosphate dehydrogenase [NAD(+)] to synthesize sn-glycerol 3-phosphate. Second, the mitochondrial outer membrane enzyme glycerol-3-phosphate acyltransferase esterifies an acyl-group to the sn-1 position of sn-glycerol 3-phosphate to form 1-acyl-sn-glycerol 3-phosphate (lysophosphatidic acid or LPA). Third, the enzyme 1-acyl-sn-glycerol-3-phosphate acyltransferase converts LPA into phosphatidic acid (PA or 1,2-diacyl-sn-glycerol 3-phosphate) by esterifying an acyl-group to the sn-2 position of the glycerol backbone. PA is then transferred to the inner mitochondrial membrane to continue cardiolipin synthesis. Fourth, magnesium-dependent phosphatidate cytidylyltransferase catalyzes the conversion of PA into CDP-diacylglycerol. Fifth, CDP-diacylglycerol--glycerol-3-phosphate 3-phosphatidyltransferase synthesizes phosphatidylglycerophosphate (PGP). Sixth, phosphatidylglycerophosphatase and protein-tyrosine phosphatase dephosphorylates PGP to form phosphatidylglycerol (PG). Last, cardiolipin synthase catalyzes the synthesis of cardiolipin by transferring a phosphatidyl group from a second CDP-diacylglycerol to PG. It requires a divalent metal cation cofactor.

## Proteins
Glycerol-3-phosphate acyltransferase 1, mitochondrial (Gpam, Q61586); Phosphatidylglycerophosphatase and protein-tyrosine phosphatase 1 (Ptpmt1, Q66GT5); CDP-diacylglycerol--glycerol-3-phosphate 3-phosphatidyltransferase, mitochondrial (Pgs1, Q8BHF7); Phosphatidate cytidylyltransferase 2 (Cds2, Q99L43); 1-acyl-sn-glycerol-3-phosphate acyltransferase epsilon (Agpat5, Q9D1E8); Cardiolipin synthase (CMP-forming) (Crls1, Q80ZM8); Glycerol-3-phosphate dehydrogenase [NAD(+)], cytoplasmic (Gpd1, P13707)

## Metabolites
CDP-DG(18:1(11Z)/18:1(11Z)); CDP-DG(18:2(9Z,12Z)/18:1(11Z)); CL(18:1(11Z)/18:1(11Z)/18:2(9Z,12Z)/18:1(11Z)); Coenzyme A; Cytidine monophosphate; Cytidine triphosphate; Dihydroxyacetone phosphate; Glycerol 3-phosphate; Hydrogen Ion; LPA(18:1(11Z)/0:0); NAD; NADH; PA(18:1(11Z)/18:1(11Z)); PG(18:1(11Z)/18:1(11Z)); PGP(18:1(11Z)/18:1(11Z)); Phosphate; Pyrophosphate; Water; cis-Vaccenoyl-CoA

## Steps
1. NADH + Dihydroxyacetone phosphate + Hydrogen Ion => NAD + Glycerol 3-phosphate; catalysed by Glycerol-3-phosphate dehydrogenase [NAD(+)], cytoplasmic (Gpd1)
2. Glycerol 3-phosphate + cis-Vaccenoyl-CoA => Coenzyme A + LPA(18:1(11Z)/0:0); catalysed by Glycerol-3-phosphate acyltransferase 1, mitochondrial (Gpam)
3. LPA(18:1(11Z)/0:0) + cis-Vaccenoyl-CoA => Coenzyme A + PA(18:1(11Z)/18:1(11Z)); catalysed by 1-acyl-sn-glycerol-3-phosphate acyltransferase epsilon (Agpat5)
4. Transport: PA(18:1(11Z)/18:1(11Z)) [Mitochondrial Outer Membrane] => PA(18:1(11Z)/18:1(11Z)) [Mitochondrial Inner Membrane]
5. Cytidine triphosphate + PA(18:1(11Z)/18:1(11Z)) => Pyrophosphate + CDP-DG(18:1(11Z)/18:1(11Z)); catalysed by Phosphatidate cytidylyltransferase 2 (Cds2); EC 2.7.7.41
6. CDP-DG(18:1(11Z)/18:1(11Z)) + Glycerol 3-phosphate => Cytidine monophosphate + PGP(18:1(11Z)/18:1(11Z)); catalysed by CDP-diacylglycerol--glycerol-3-phosphate 3-phosphatidyltransferase, mitochondrial (Pgs1); EC 2.7.8.5
7. Water + PGP(18:1(11Z)/18:1(11Z)) => Phosphate + PG(18:1(11Z)/18:1(11Z)); catalysed by Phosphatidylglycerophosphatase and protein-tyrosine phosphatase 1 (Ptpmt1)
8. CDP-DG(18:2(9Z,12Z)/18:1(11Z)) + PG(18:1(11Z)/18:1(11Z)) => Cytidine monophosphate + CL(18:1(11Z)/18:1(11Z)/18:2(9Z,12Z)/18:1(11Z)); catalysed by Cardiolipin synthase (CMP-forming) (Crls1)

## Linked pathways
Glycolysis via Dihydroxyacetone phosphate

## References
PMID 22409430